Sterol Biosynthesis in Lactobacillus paracasei ATCC 334
Subsystem of EMBL GEMs Lactobacillus paracasei ATCC 334, a genome-scale metabolic model of Lactobacillus paracasei ATCC 334. It holds 6 reactions and 3 genes.
The model file names no subsystems; reactions are grouped by the subsystem or pathway that their identifiers have in BiGG, VMH, KEGG or MetaCyc, so a group may be only a fragment of its pathway.

- ATP + R Mevalonate => ADP + H+ + R 5 Phosphomevalonate in the cytosol. Mevalonate kinase  atp (EC 2.7.1.36), encoded by YP_806709.1.
- ATP + R 5 Phosphomevalonate => ADP + R 5 Diphosphomevalonate in the cytosol. Phosphomevalonate kinase (EC 2.7.4.2), encoded by YP_806327.1.
- ATP + R 5 Diphosphomevalonate => ADP + CO2 + Isopentenyl diphosphate + Phosphate in the cytosol. Diphosphomevalonate decarboxylase (EC 4.1.1.33), encoded by YP_806710.1.
- CTP + R Mevalonate => CDP + H+ + R 5 Phosphomevalonate in the cytosol. Mevalonate kinase  ctp (EC 2.7.1.36), encoded by YP_806709.1.
- GTP + R Mevalonate => GDP + H+ + R 5 Phosphomevalonate in the cytosol. Mevalonate kinase  gtp (EC 2.7.1.36), encoded by YP_806709.1.
- UTP + R Mevalonate => H+ + UDP + R 5 Phosphomevalonate in the cytosol. Mevalonate kinase  utp (EC 2.7.1.36), encoded by YP_806709.1.